Path2Models BMID000000141805: Lipoic acid metabolism
Organism: Streptococcus agalactiae serotype V (strain ATCC BAA-611 / 2603 V/R)
2 reactions and 4 genes.
The model assigns no subsystems; reactions are grouped by the KEGG pathway of their KEGG reaction, so a group may be only a fragment of its pathway. Arrows are two-way because the pipeline did not curate directions.

1. R07771 (MNXR60509_i), EC 2.7.7.63
   AMP + a [lipoyl-carrier protein] N6-lipoyl-L-lysine ⇌ lipoyl-AMP(1-) + apoprotein  (intracellular)
   Genes: SAG0882 or SAG1056

2. ATP:lipoate adenylyltransferase (MNXR8719_i), EC 2.7.7.63
   H(+) + lipoate + ATP ⇌ diphosphate(3-) + lipoyl-AMP(1-)  (intracellular)
   Genes: SAG0882 or SAG1056 or MetaCyc_GHVY_973_MONOMER or MetaCyc_GHVY_1147_MONOMER